Cardiolipin Biosynthesis CL(16:0/18:2(9Z,11Z)/a-21:0/a-21:0) (SMP0206446)

Organism: Homo sapiens
Category: Metabolite Pathway / Metabolic

Summary
Cardiolipin (CL) is an important component of the inner mitochondrial membrane where it constitutes about 20% of the total lipid composition. It is essential for the optimal function of numerous enzymes that are involved in mitochondrial energy metabolism (Wikipedia). Cardiolipin biosynthesis occurs mainly in the mitochondria, but there also exists an alternative synthesis route for CDP-diacylglycerol that takes place in the endoplasmic reticulum. This second route may supplement this pathway. All membrane-localized enzymes are coloured dark green in the image. First, dihydroxyacetone phosphate (or glycerone phosphate) from glycolysis is used by the cytosolic enzyme glycerol-3-phosphate dehydrogenase [NAD(+)] to synthesize sn-glycerol 3-phosphate. Second, the mitochondrial outer membrane enzyme glycerol-3-phosphate acyltransferase esterifies an acyl-group to the sn-1 position of sn-glycerol 3-phosphate to form 1-acyl-sn-glycerol 3-phosphate (lysophosphatidic acid or LPA). Third, the enzyme 1-acyl-sn-glycerol-3-phosphate acyltransferase converts LPA into phosphatidic acid (PA or 1,2-diacyl-sn-glycerol 3-phosphate) by esterifying an acyl-group to the sn-2 position of the glycerol backbone. PA is then transferred to the inner mitochondrial membrane to continue cardiolipin synthesis. Fourth, magnesium-dependent phosphatidate cytidylyltransferase catalyzes the conversion of PA into CDP-diacylglycerol. Fifth, CDP-diacylglycerol--glycerol-3-phosphate 3-phosphatidyltransferase synthesizes phosphatidylglycerophosphate (PGP). Sixth, phosphatidylglycerophosphatase and protein-tyrosine phosphatase dephosphorylates PGP to form phosphatidylglycerol (PG). Last, cardiolipin synthase catalyzes the synthesis of cardiolipin by transferring a phosphatidyl group from a second CDP-diacylglycerol to PG. It requires a divalent metal cation cofactor.

Reactions among these elements
1. Dihydroxyacetone phosphate + NADH => Glycerol 3-phosphate + NAD; enzyme: Glycerol-3-phosphate dehydrogenase [NAD(+)], cytoplasmic (GPD1)

Proteins
Glycerol-3-phosphate dehydrogenase [NAD(+)], cytoplasmic (GPD1, P21695); 1-Acyl-sn-glycerol-3-phosphate acyltransferase epsilon (AGPAT5, Q9NUQ2); Phosphatidate cytidylyltransferase 2 (CDS2, O95674); CDP-diacylglycerol--glycerol-3-phosphate 3-phosphatidyltransferase, mitochondrial (PGS1, Q32NB8); Phosphatidylglycerophosphatase and protein-tyrosine phosphatase 1 (PTPMT1, Q8WUK0); Cardiolipin synthase (CRLS1, Q9UJA2); Glycerol-3-phosphate acyltransferase

Genes in the diagram
GPAM

Metabolites
(9Z,11Z)-Octadecadienoyl-CoA; CDP-DG(a-21:0/a-21:0); Coenzyme A; Cytidine monophosphate; Cytidine triphosphate; Dihydroxyacetone phosphate; Glycerol 3-phosphate; Hydrogen Ion; LysoPA(16:0/0:0); NAD; NADH; PG(16:0/16:0); Phosphate; Pyrophosphate; Water

References
PMID 16678169, PMID 21173190, PMID 22409430, PMID 18238778, PMID 16460752, PMID 24549054, PMID 7772607, PMID 14702039, PMID 17974005